Pathway: Integrated stress response (ISR) signaling pathway - Arthrobacter sp. ATA002
KEGG pathway arta04156
Organism: Arthrobacter sp. ATA002 (Prokaryotes > Bacteria > Actinomycetota > Arthrobacter)
The steps and any description are KEGG's general ones. This genome's genes are matched to them by orthology.
Only part of this genome's gene assignments is listed here.
Class: Cellular Processes > Cell growth and death

[Genes]
groL (OL239_05125): chaperonin GroEL [K04077; EC 5.6.1.7]
groL (OL239_17765): chaperonin GroEL [K04077; EC 5.6.1.7]
